One subsystem of AGORA2 Lachnoclostridium nov ERR1022430, a genome-scale metabolic model of Lachnoclostridium nov ERR1022430, version 2.01: 5 reactions and 5 genes.
Reactions are grouped by the subsystem they have in other AGORA2 strains.

1. L,L-diaminopimelate aminotransferase, EC 2.6.1.83
   LL-2,6-Diaminoheptanedioate + 2-Oxoglutarate <=> L-glutamate + H2O + H+ + 2,3,4,5-Tetrahydrodipicolinate  (cytoplasm)
   Genes: ERR1022430.contigs.RAST.CDS.4771

2. diaminopimelate epimerase, EC 5.1.1.7
   LL-2,6-Diaminoheptanedioate <=> meso-2,6-Diaminoheptanedioate  (cytoplasm)
   Genes: ERR1022430.contigs.RAST.CDS.4772 or ERR1022430.contigs.RAST.CDS.4797

3. diaminopimelate decarboxylase, EC 4.1.1.20
   meso-2,6-Diaminoheptanedioate + H+ => CO2 + L-lysine  (cytoplasm)
   Genes: ERR1022430.contigs.RAST.CDS.2298

4. lysine decarboxylase, EC 4.1.1.18
   H+ + L-lysine => 1,5-Diaminopentane + CO2  (cytoplasm)
   Genes: ERR1022430.contigs.RAST.CDS.3210

5. L-2-Amino-6-oxopimelate conversion to 2,3,4,5-Tetrahydrodipicolinate (spontaneous)
   L-2-Amino-6-oxopimelate => H2O + H+ + 2,3,4,5-Tetrahydrodipicolinate  (cytoplasm)

Subsystem: Lysine metabolism